Path2Models BMID000000142754: Caprolactam degradation
Organism: Mycobacterium sp. MOTT36Y
3 reactions and 23 genes.
The model assigns no subsystems; reactions are grouped by the KEGG pathway of their KEGG reaction, so a group may be only a fragment of its pathway. Arrows are two-way because the pipeline did not curate directions.

1. (S)-3-hydroxyacyl-CoA:NAD+ oxidoreductase (MNXR60328_i), EC 1.1.1.157, 1.1.1.35
   H(+) + NADH(2-) + 3-oxoadipyl-CoA(5-) <-> 3-hydroxyadipyl-CoA + NAD(+)  (intracellular)
   Genes: W7S_22990 or W7S_04180

2. (3S)-3-hydroxyacyl-CoA hydro-lyase (MNXR60329_i), EC 4.2.1.17
   H2O + 2,3-didehydroadipoyl-CoA <-> 3-hydroxyadipyl-CoA  (intracellular)
   Genes: W7S_01235 or W7S_02540 or W7S_02710 or W7S_02835 or W7S_04420 or W7S_04730 or W7S_05385 or W7S_05390 or W7S_05825 or W7S_07400 or W7S_09135 or W7S_15625 or W7S_17030 or W7S_17590 or W7S_18680 or W7S_22115 or W7S_22125 or W7S_22295 or W7S_23055 or W7S_24400 or W7S_04180

3. R06943 (MNXR60330_i), EC 1.3.99.-
   FAD + cis-3,4-dehydroadipyl-CoA <-> FADH2 + 2,3-didehydroadipoyl-CoA  (intracellular)
   Genes: W7S_06850

Genes: W7S_01235, W7S_02540, W7S_02710, W7S_02835, W7S_04420, W7S_04730, W7S_05385, W7S_05390, W7S_05825, W7S_07400, W7S_09135, W7S_15625, W7S_17030, W7S_17590, W7S_18680, W7S_22115, W7S_22125, W7S_22295, W7S_23055, W7S_24400, W7S_04180, W7S_22990, W7S_06850